A KEGG organism pathway
Organism: Panthera tigris altaica (Amur tiger) (Eukaryotes > Animals > Mammals > Carnivora)
Genes are placed on KEGG's reference pathway by orthology. The organism may not use every step.

[Reactions]
  epsilon-Caprolactone => 6-Hydroxyhexanoic acid. epsilon-Caprolactone + H2O <=> 6-Hydroxyhexanoic acid (R03751, EC 3.1.1.17). Catalysed by gluconolactonase: RGN (102953980).
  6-Hydroxyhexanoic acid => Adipate semialdehyde. 6-Hydroxyhexanoic acid + NADP+ <=> Adipate semialdehyde + NADPH + H+ (R05231, EC 1.1.1.2). Catalysed by alcohol dehydrogenase (NADP+): AKR1A1 (102953655).
  1-Hydroxymethylnaphthalene => 1-Naphthaldehyde. 1-Hydroxymethylnaphthalene + NAD+ <=> 1-Naphthaldehyde + NADH + H+ (R06917, EC 1.1.1.1). Catalysed by S-(hydroxymethyl)glutathione dehydrogenase / alcohol dehydrogenase: ADH5 (102971488).
  (2-Naphthyl)methanol => 2-Naphthaldehyde. (2-Naphthyl)methanol + NAD+ <=> 2-Naphthaldehyde + NADH + H+ (R06927, EC 1.1.1.1). Catalysed by S-(hydroxymethyl)glutathione dehydrogenase / alcohol dehydrogenase: ADH5.

The pathway described above: Degradation of aromatic compounds - Panthera tigris altaica (Amur tiger)
KEGG pathway ptg01220
Class: Pathway map
